One subsystem of EMBL GEMs Tyzzerella nexilis DSM 1787, a genome-scale metabolic model of Tyzzerella nexilis DSM 1787: 6 reactions and 4 genes.
The model file names no subsystems; reactions are grouped by the subsystem or pathway that their identifiers have in BiGG, VMH, KEGG or MetaCyc, so a group may be only a fragment of its pathway.

1. Acetyl-CoA carboxylase, EC 6.4.1.2
   Acetyl-CoA + ATP + Bicarbonate => ADP + H+ + Malonyl-CoA + Phosphate  (cytosol)

2. Malonyl-CoA-ACP transacylase, EC 2.3.1.86
   Acyl carrier protein + Malonyl-CoA <=> CoA + Malonyl-[acyl-carrier protein]  (cytosol)
   Genes: fabD and acpP

3. Beta-ketoacyl-ACP synthase, EC 2.3.1.86
   Acetyl-ACP + H+ + Malonyl-[acyl-carrier protein] => Acyl carrier protein + Acetoacetyl-ACP + CO2  (cytosol)
   Genes: AC6I4R_RS04005 or fabF

4. Acetyl-CoA ACP transacylase, EC 2.3.1.86
   Acyl carrier protein + Acetyl-CoA <=> Acetyl-ACP + CoA  (cytosol)
   Genes: AC6I4R_RS04005 or (AC6I4R_RS04005 and acpP)

5. Beta-ketoacyl-ACP synthase (2), EC 2.3.1.180
   Acetyl-CoA + H+ + Malonyl-[acyl-carrier protein] => Acetoacetyl-ACP + CO2 + CoA  (cytosol)
   Genes: AC6I4R_RS04005

6. Malonyl-ACP decarboxylase, EC 4.1.1.87
   H+ + Malonyl-[acyl-carrier protein] => Acetyl-ACP + CO2  (cytosol)
   Genes: AC6I4R_RS04005

Subsystem: Membrane Lipid Metabolism